1520815.0 (lanl/friendlyNets): Propanoate metabolism
Organism: Ruminococcaceae bacterium D5
5 reactions and 7 genes.
The model file names no subsystems; reactions are grouped by the subsystem or pathway that their identifiers have in BiGG, VMH, KEGG or MetaCyc, so a group may be only a fragment of its pathway.

- Glycerone-phosphate => 2-Oxopropanal + Phosphate in the cytosol. glycerone-phosphate phosphate-lyase (methylglyoxal-forming) (EC 4.2.3.3), encoded by SFI43754.1.
- NADPH + H+ + 2-Oxopropanal <=> Acetol + NADP in the cytosol. aldose reductase (methylglyoxal) (EC 1.1.1.-), encoded by SFI51462.1.
- Phosphate + Propionyl-CoA <=> Propionyl phosphate + CoA in the cytosol. propanoyl-CoA:phosphate propanoyltransferase (EC 2.3.1.-, 2.3.1.222, 2.3.1.8), encoded by SFI95886.1 or SFJ22281.1.
- Propanal + NADH + H+ <=> Optal + NAD in the cytosol. Propane-1,3-diol:NAD+ 1-oxidoreductase (EC 1.1.1.1, 1.1.1.202), encoded by SFJ63003.1 or SFJ62977.1 or SFJ13997.1.
- Acetate + Acetoacetyl-CoA => Acetyl-CoA + Acetoacetate in the cytosol. Acetoacetyl-CoA:acetate CoA-transferase (EC 2.8.3.-, 2.8.3.8), no gene assigned.

Genes: SFI43754.1, SFI95886.1, SFJ22281.1, SFI51462.1, SFJ63003.1, SFJ62977.1, SFJ13997.1